Pathway: Other glycan degradation - Aeromonas salmonicida O23A
KEGG pathway aeo00511
Organism: Aeromonas salmonicida O23A (Prokaryotes > Bacteria > other Gammaproteobacteria > Aeromonas)
Derived from the reference map by orthology, which does not show that the pathway is active here.
Class: Metabolism > Glycan biosynthesis and metabolism

## Genes
  O23A_p3916: Beta-galactosidase [K01190; EC 3.2.1.23]
  O23A_p1945: Beta-hexosaminidase [K12373; EC 3.2.1.52]
  O23A_p2043: Beta-hexosaminidase [K12373; EC 3.2.1.52]
  O23A_p2388: Beta-N-acetylhexosaminidase [K12373; EC 3.2.1.52]
